Gut microbiome atlas model msp_0361: Riboflavin metabolism
Organism: Firmicutes bacterium CAG:170 (metagenomic species pangenome msp_0361)
5 reactions.
The model file names no subsystems; reactions are grouped by the subsystem or pathway that their identifiers have in BiGG, VMH, KEGG or MetaCyc, so a group may be only a fragment of its pathway.

1. 6,7-Dimethyl-8-(1-D-ribityl)lumazine:6,7-dimethyl-8-(1-D-ribityl) (rxn00048), EC 2.5.1.9
   2 6-7-Dimethyl-8--1-D-ribityllumazine -> Riboflavin + 4--1-D-Ribitylamino-5-aminouracil  (cytosol)

2. ATP:riboflavin 5'-phosphotransferase (rxn00392), EC 2.7.1.26
   ATP + Riboflavin -> ADP + FMN  (cytosol)

3. ATP:FMN adenylyltransferase (rxn00122), EC 2.7.7.2
   ATP + FMN -> PPi + FAD  (cytosol)

4. Riboflavin-5-phosphate phosphohydrolase (acid optimum) (rxn00391), EC 3.1.3.2
   H2O + FMN -> Phosphate + H+ + Riboflavin  (cytosol)

5. pyrimidine phosphatase (rxn05039), EC 3.1.3.-
   H2O + 5-Amino-6--5-phosphoribitylaminouracil -> Phosphate + H+ + 4--1-D-Ribitylamino-5-aminouracil  (cytosol)